Lysine biosynthesis in Clostridium acetobutylicum ATCC 824
Subsystem of iCAC490 (Fxe/biomodels), a genome-scale metabolic model of Clostridium acetobutylicum ATCC 824. It holds 7 reactions and 7 genes.

- Pyruvate + L-Aspartate 4-semialdehyde <=> 2 H2O + L-2,3-Dihydrodipicolinate in the cytoplasm. L-Aspartate-4-semialdehyde hydro-lyase (adding pyruvate and (EC 4.2.1.52), encoded by CAC2378|CAC3600.
- NADP+ + 2,3,4,5-Tetrahydrodipicolinate <=> NADPH + H+ + L-2,3-Dihydrodipicolinate in the cytoplasm. 2,3,4,5-Tetrahydrodipicolinate:NADP+ oxidoreductase (EC 1.3.1.26), encoded by CAC2379.
- H2O + N-Succinyl-LL-2,6-diaminoheptanedioate <=> Succinate + 0.96 H+ + LL-2,6-Diaminoheptanedioate in the cytoplasm. N-Succinyl-LL-2,6-diaminoheptanedioate amidohydrolase (EC 3.5.1.18), encoded by CAC2723.
- LL-2,6-Diaminoheptanedioate <=> meso-2,6-Diaminoheptanedioate in the cytoplasm. LL-2,6-Diaminoheptanedioate 2-epimerase (EC 5.1.1.7), encoded by CAC2624.
- 3.9 H+ + meso-2,6-Diaminoheptanedioate => CO2 + L-Lysine in the cytoplasm. meso-2,6-diaminoheptanedioate carboxy-lyase (L-lysine-forming) (EC 4.1.1.20), encoded by CAC0608.
- H2O + Succinyl-CoA + 2,3,4,5-Tetrahydrodipicolinate <=> CoA + N-Succinyl-2-L-amino-6-oxoheptanedioate in the cytoplasm. Succinyl-CoA:2,3,4,5-tetrahydropyridine-2,6-dicarboxylate (EC 2.3.1.117), encoded by CAC2381.
- 2-Oxoglutarate + N-Succinyl-LL-2,6-diaminoheptanedioate <=> L-Glutamate + N-Succinyl-2-L-amino-6-oxoheptanedioate in the cytoplasm. N-Succinyl-L-2,6-diaminoheptanedioate:2-oxoglutarate (EC 2.6.1.17), encoded by CAC2380.

Genes: CAC0608, CAC2378|CAC3600, CAC2723, CAC2624, CAC2379, CAC2381, CAC2380